One subsystem of iMM904_NADcorrected_1127_MTHFDi (tlawrence3/Tasmanian-Devil), a genome-scale metabolic model of Saccharomyces cerevisiae S288C: 15 reactions and 19 genes.

1. alcohol dehydrogenase reverse rxn acetaldehyde ethanol mitochondrial, EC 1.1.1.1, 1.1.1.71
   Acetaldehyde + H + Nicotinamide adenine dinucleotide reduced -> Ethanol + NAD+  (mitochondrion)
   Genes: ADH3

2. aldehyde dehydrogenase acetylaldehyde NAD mitochondrial, EC 1.2.1.3, 1.2.1.5
   Acetaldehyde + H2O + NAD+ -> Acetate + 2 H + Nicotinamide adenine dinucleotide reduced  (mitochondrion)
   Genes: ALD4

3. acetyl CoA synthetase, EC 6.2.1.1
   Acetate + ATP + Coenzyme_A -> Acetyl_CoA + AMP + Diphosphate  (mitochondrion)
   Genes: ACS1

4. acetyl CoA hydrolase mitochondrial irreversible, EC 3.1.2.1
   Acetyl_CoA + H2O -> Acetate + Coenzyme_A + H  (mitochondrion)
   Genes: ACH1

5. homocitrate synthase
   Acetyl_CoA + 2_Oxoglutarate + H2O -> Coenzyme_A + H + 2 Hydroxybutane 1 2 4 tricarboxylate  (mitochondrion)

6. aldehyde dehydrogenase acetylaldehyde NADP mitochondrial, EC 1.2.1.-, 1.2.1.4, 1.2.1.5
   Acetaldehyde + H2O + NADP+ -> Acetate + 2 H + Nicotinamide adenine dinucleotide phosphate reduced  (mitochondrion)
   Genes: ALD5 or ALD4

7. D lactate dehydrogenase mitochondrial
   2 Ferricytochrome_c + D_Lactate -> 2 Ferrocytochrome_c + Pyruvate  (mitochondrion)
   Genes: (CYC1 and DLD2) or (CYC7 and DLD2)

8. L Lactate dehydrogenase cytosolicmitochondrial
   2 Ferricytochrome_c [mitochondrion] + L_Lactate [cytoplasm] -> 2 Ferrocytochrome_c [mitochondrion] + Pyruvate [cytoplasm]
   Genes: (CYB2 and CYC7) or (CYB2 and CYC1)

9. pyruvate decarboxylase, EC 4.1.1.1
   H + Pyruvate -> Acetaldehyde + CO2  (cytoplasm)
   Genes: PDC6 or PDC5 or PDC1

10. alcohol dehydrogenase reverse rxn acetaldehyde ethanol, EC 1.1.1.1, 1.1.1.71
   Acetaldehyde + H + Nicotinamide adenine dinucleotide reduced -> Ethanol + NAD+  (cytoplasm)
   Genes: ADH1 or ADH4 or ADH5

11. alcohol dehydrogenase forward rxn ethanol acetaldehyde
   Ethanol + NAD+ -> Acetaldehyde + H + Nicotinamide adenine dinucleotide reduced  (cytoplasm)
   Genes: ADH2

12. alcohol dehydrogenase ethanol, EC 1.1.1.1, 1.1.1.71
   Ethanol + NAD+ <-> Acetaldehyde + H + Nicotinamide adenine dinucleotide reduced  (cytoplasm)
   Genes: SFA1

13. aldehyde dehydrogenase acetaldehyde NADP, EC 1.2.1.-, 1.2.1.4, 1.2.1.5
   Acetaldehyde + H2O + NADP+ -> Acetate + 2 H + Nicotinamide adenine dinucleotide phosphate reduced  (cytoplasm)
   Genes: ALD6

14. acetyl CoA synthetase, EC 6.2.1.1
   Acetate + ATP + Coenzyme_A -> Acetyl_CoA + AMP + Diphosphate  (cytoplasm)
   Genes: ACS2

15. pyruvate decarboxylase acetoin forming
   Acetaldehyde + H + Pyruvate -> R Acetoin + CO2  (cytoplasm)
   Genes: PDC1 or PDC6 or PDC5

Genes: ACH1, ACS2, ACS1, ADH2, ADH1, ADH4, ADH5, ADH3, SFA1, ALD4, ALD6, ALD5, CYC1, DLD2, CYC7, CYB2, PDC6, PDC5, PDC1

Subsystem: Pyruvate Metabolism